# D-Glucarate and D-Galactarate Degradation (SMP0394135)

Organism: Escherichia coli O111:H- str. 11128
Category: Metabolite Pathway / Metabolic
Propagated by homology from SMP0000816

## Summary
Galactarate is a naturally occurring dicarboxylic acid analog of D-galactose. E. coli can use both diacid sugars galactarate and D-glucarate as the sole source of carbon for growth. The initial step in the degradation of galactarate is its dehydration to 5-dehydro-4-deoxy-D-glucarate(2--) by galactarate dehydratase. Glucaric acid can also be dehydrated by a glucarate dehydratase resulting in water and 5-dehydro-4-deoxy-D-glucarate(2--). The 5-dehydro-4-deoxy-D-glucarate(2--) is then metabolized by a alpha-dehydro-beta-deoxy-D-glucarate aldolase resulting in pyruvic acid and a tartonate semialdehyde. Pyruvic acid interacts with coenzyme A through a NAD driven Pyruvate dehydrogenase complex resulting in a carbon dioxide, an NADH and an acetyl-CoA. The tartronate semialdehyde interacts with a hydrogen ion through a NADPH driven tartronate semialdehyde reductase resulting in a NADP and a glyceric acid. The glyceric acid is phosphorylated by an ATP-driven glycerate kinase 2 resulting in an ADP, a hydrogen ion and a 2-phosphoglyceric acid. The latter compound is dehydrated by an enolase resulting in the release of water and a phosphoenolpyruvic acid. The phosphoenolpyruvic acid interacts with a hydrogen ion through an ADP driven pyruvate kinase resulting in an ATP and a pyruvic acid. The pyruvic acid then interacts with water and an ATP through a phosphoenolpyruvate synthetase resulting in the release of a hydrogen ion, a phosphate, an AMP and a Phosphoenolpyruvic acid.

## References
PMID 9278503, PMID 16738553, PMID 2407727, PMID 1705543, PMID 9205837, PMID 4942326, PMID 2513001, PMID 16516921, PMID 2674937, PMID 9023191, PMID 9097039, PMID 9097040